Aromatic Compounds Degradation, B Ketoadipate pathway in an organism or community that the file does not name
Subsystem of SRR9220361.asm1 (Gibbons-Lab/2021_microbiome_course_data), a genome-scale metabolic model of an organism or community that the file does not name. It holds 5 reactions and 1 gene.
The model file names no subsystems; reactions are grouped by the subsystem or pathway that their identifiers have in BiGG, VMH, KEGG or MetaCyc, so a group may be only a fragment of its pathway.

- 3,4-Dihydroxybenzoate + O2 → Cis,cis-Butadiene-1,2,4-tricarboxylate + 2 H+ in the cytosol. Protocatechuate 3 4 dioxygenase (EC 1.13.11.3), no gene assigned.
- Cis,cis-Butadiene-1,2,4-tricarboxylate + H+ → 4-Carboxymuconolactone in the cytosol. 3 carboxy cis cis muconate cycloisomerase (EC 5.5.1.2), no gene assigned.
- 4-Carboxymuconolactone + H+ → 5-Oxo-4,5-dihydrofuran-2-acetate + CO2 in the cytosol. 4-CARBOXYMUCONOLACTONE-DECARBOXYLASE-RXN (EC 4.1.1.44), encoded by k141_161_6.
- 5-Oxo-4,5-dihydrofuran-2-acetate + H2O → 3-Oxoadipate + H+ in the cytosol. 3-oxoadipate enol-lactone hydrolase (EC 3.1.1.24), no gene assigned.
- 3-Oxoadipate + Succinyl-CoA → 3-Oxoadipyl-CoA + Succinate in the cytosol. 3-oxoadipate CoA-transferase (EC 2.8.3.6), no gene assigned.